blankName (saracardoso/Metabolic_Models): Leukotriene metabolism (part 2 of 2)
Organism: Homo sapiens
169 reactions and 205 genes.

- 5-oxo-12(R)-hydroxy-eicosa-(2E,8E,10E,14Z)-tetraenoyl-CoA + H2O → 3(S),12(R)-dihydroxy-5-oxo-eicosa-(8E,10E,14Z)-trienoyl-CoA in the mitochondria. MAR01163 (EC 4.2.1.17), encoded by HADHA and EHHADH and ECHS1. PMID 7649996. MetaNetX MNXR103876.
- 3(S),12(R)-dihydroxy-5-oxo-eicosa-(8E,10E,14Z)-trienoyl-CoA + NAD+ → 3,5-dioxo-12(R)-hydroxy-eicosa-(8E,10E,14Z)-trienoyl-CoA + H+ + NADH in the mitochondria. MAR01165 (EC 1.1.1.35, 1.1.1.211), encoded by HSD17B10 and HADHA and HADH. PMID 7649996. MetaNetX MNXR103877.
- 3,5-dioxo-12(R)-hydroxy-eicosa-(8E,10E,14Z)-trienoyl-CoA + CoA → 3-oxo-10(R)-hydroxy-octadeca-(6E,8E,12Z)-trienoyl-CoA + acetyl-CoA in the mitochondria. MAR01167 (EC 2.3.1.16, 1.1.1.211), encoded by HADHA and HADHB and ACAA2. PMID 7649996. MetaNetX MNXR103875.
- 3-oxo-10(R)-hydroxy-octadeca-(6E,8E,12Z)-trienoyl-CoA + H2O → 3-oxo-10(R)-hydroxy-octadeca-(6E,8E,12Z)-trienoate + CoA + H+ in the mitochondria. MAR01170 (EC 3.1.2.2), encoded by ACOT7 or ACOT2 or BAAT or ACOT4 or ACOT1 or ACOT6. PMID 11673457. MetaNetX MNXR103878.
- 5-oxo-12(R)-hydroxy-eicosa-(8E,10E,14Z)-trienoyl-CoA + O2 → 5-oxo-12(R)-hydroxy-eicosa-(2E,8E,10E,14Z)-tetraenoyl-CoA + H2O2 in the peroxisome. MAR01162 (EC 1.3.3.6), encoded by ACOX3 or ACOX1. PMID 7649996. MetaNetX MNXR103872.
- 5-oxo-12(R)-hydroxy-eicosa-(2E,8E,10E,14Z)-tetraenoyl-CoA + H2O → 3(S),12(R)-dihydroxy-5-oxo-eicosa-(8E,10E,14Z)-trienoyl-CoA in the peroxisome. MAR01164 (EC 4.2.1.17), encoded by HADHA and EHHADH and ECI1 and ECI2. PMID 7649996. MetaNetX MNXR103876.
- 3(S),12(R)-dihydroxy-5-oxo-eicosa-(8E,10E,14Z)-trienoyl-CoA + NAD+ → 3,5-dioxo-12(R)-hydroxy-eicosa-(8E,10E,14Z)-trienoyl-CoA + H+ + NADH in the peroxisome. MAR01166 (EC 1.1.1.35, 1.1.1.211), encoded by ACAA1 and EHHADH and HSD17B4. PMID 7649996. MetaNetX MNXR103877.
- 3,5-dioxo-12(R)-hydroxy-eicosa-(8E,10E,14Z)-trienoyl-CoA + CoA → 3-oxo-10(R)-hydroxy-octadeca-(6E,8E,12Z)-trienoyl-CoA + acetyl-CoA in the peroxisome. MAR01168 (EC 2.3.1.16), encoded by ACAA1 and MYO5B. PMID 7649996. MetaNetX MNXR103875.
- 3-oxo-10(R)-hydroxy-octadeca-(6E,8E,12Z)-trienoyl-CoA + H2O → 3-oxo-10(R)-hydroxy-octadeca-(6E,8E,12Z)-trienoate + CoA + H+ in the peroxisome. MAR01171 (EC 3.1.2.2), encoded by ACOT7 or ACOT2 or BAAT or ACOT4 or ACOT1 or ACOT6. PMID 11673457. MetaNetX MNXR103878.
- 5-oxo-(6E)-12-epi-LTB4 ⇌ 5-oxo-12-HETE in the cytosol. MAR01186, no gene assigned. PMID 1326548, 7929234.
- 5-oxo-(6E)-12-epi-LTB4 + H+ + NADPH ⇌ 6-trans-12-epi-LTB4 + NADP+ in the cytosol. MAR01190 (EC 1.1.1.184), encoded by DHRS4 or CBR1 or CBR3. PMID 9694844.
- 5-oxo-(6E)-12-epi-LTB4 + H+ + NADPH ⇌ 6-trans-12-epi-LTB4 + NADP+ in the mitochondria. MAR01191 (EC 1.1.1.184), encoded by DHRS4 or CBR1 or CBR3. PMID 9694844.
- 5-oxo-(6E)-12-epi-LTB4 + H+ + NADPH ⇌ 6-trans-12-epi-LTB4 + NADP+ in the peroxisome. MAR01192 (EC 1.1.1.184), encoded by DHRS4 or CBR1 or CBR3. PMID 9694844.
- 5-oxo-(6E)-12-epi-LTB4 + H+ + NADPH ⇌ 6,7-dihydro-5-oxo-12-epi-LTB4 + NADP+ in the cytosol. MAR01193 (EC 1.14.14.1), encoded by CYP3A43 or CYP2D6 or CYP3A5 or CYP2C18 or CYP2E1 or CYP2J2 or CYP19A1 or CYP1B1 or CYP2C9 or CYP2C8 or CYP1A1 or CYP1A2 or CYP4B1 or CYP2U1 or CYP3A4 or CYP3A7 or CYP2C19 or CYP2S1 or CYP4F11 or CYP4Z1 or CYP4F12 or CYP4X1 or CYP4F8 or CYP2B6 or CYP2F1 or CYP2A13 or CYP2A7 or CYP2A6 or CYP3A7-CYP3A51P. PMID 9694844.
- 6,7-dihydro-12-epi-LTB4 + NADP+ ⇌ 6,7-dihydro-5-oxo-12-epi-LTB4 + H+ + NADPH in the cytosol. MAR01197, no gene assigned.
- 5-oxo-12(S)-hydroxy-eicosa-(8E,10E,14Z)-trienoyl-CoA + AMP + PPi ⇌ 6,7-dihydro-5-oxo-12-epi-LTB4 + ATP + CoA in the cytosol. MAR01200 (EC 6.2.1.3), encoded by ACSL4 or ACSBG1 or ACSL3 or ACSBG2 or SLC27A2 or ACSL1 or ACSL6 or ACSL5 or MEIKIN. PMID 9784915. MetaNetX MNXR103884.
- 5-oxo-(6E)-12-epi-LTB4 + H+ + NADPH ⇌ 6,7-dihydro-5-oxo-12-epi-LTB4 + NADP+ in the mitochondria. MAR01194 (EC 1.14.14.1), encoded by CYP3A43 or CYP2D6 or CYP3A5 or CYP2C18 or CYP2E1 or CYP2J2 or CYP19A1 or CYP1B1 or CYP2C9 or CYP2C8 or CYP1A1 or CYP1A2 or CYP4B1 or CYP2U1 or CYP3A4 or CYP3A7 or CYP2C19 or CYP2S1 or CYP4F11 or CYP4Z1 or CYP4F12 or CYP4X1 or CYP4F8 or CYP2B6 or CYP2F1 or CYP2A13 or CYP2A7 or CYP2A6 or CYP3A7-CYP3A51P. PMID 9694844.
- 6,7-dihydro-12-epi-LTB4 + NADP+ ⇌ 6,7-dihydro-5-oxo-12-epi-LTB4 + H+ + NADPH in the mitochondria. MAR01198, no gene assigned.
- 5-oxo-12(S)-hydroxy-eicosa-(8E,10E,14Z)-trienoyl-CoA + AMP + PPi ⇌ 6,7-dihydro-5-oxo-12-epi-LTB4 + ATP + CoA in the mitochondria. MAR01201 (EC 6.2.1.3), encoded by ACSL4 or ACSBG1 or ACSL3 or ACSBG2 or SLC27A2 or ACSL1 or ACSL6 or ACSL5 or MEIKIN. PMID 9784915. MetaNetX MNXR103884.
- 5-oxo-(6E)-12-epi-LTB4 + H+ + NADPH ⇌ 6,7-dihydro-5-oxo-12-epi-LTB4 + NADP+ in the endoplasmic reticulum. MAR01195 (EC 1.14.14.1), encoded by CYP3A43 or CYP2D6 or CYP3A5 or CYP2C18 or CYP2E1 or CYP2J2 or CYP19A1 or CYP1B1 or CYP2C9 or CYP2C8 or CYP1A1 or CYP1A2 or CYP4B1 or CYP2U1 or CYP3A4 or CYP3A7 or CYP2C19 or CYP2S1 or CYP4F11 or CYP4Z1 or CYP4F12 or CYP4X1 or CYP4F8 or CYP2B6 or CYP2F1 or CYP2A13 or CYP2A7 or CYP2A6 or CYP3A7-CYP3A51P. PMID 9694844.
- 5-oxo-12(S)-hydroxy-eicosa-(8E,10E,14Z)-trienoyl-CoA + AMP + PPi ⇌ 6,7-dihydro-5-oxo-12-epi-LTB4 + ATP + CoA in the endoplasmic reticulum. MAR01202 (EC 6.2.1.3), encoded by ACSL4 or ACSBG1 or ACSL3 or ACSBG2 or SLC27A2 or ACSL1 or ACSL6 or ACSL5 or MEIKIN. PMID 9784915. MetaNetX MNXR103884.
- 5-oxo-(6E)-12-epi-LTB4 + H+ + NADPH ⇌ 6,7-dihydro-5-oxo-12-epi-LTB4 + NADP+ in the peroxisome. MAR01196 (EC 1.14.14.1), encoded by CYP3A43 or CYP2D6 or CYP3A5 or CYP2C18 or CYP2E1 or CYP2J2 or CYP19A1 or CYP1B1 or CYP2C9 or CYP2C8 or CYP1A1 or CYP1A2 or CYP4B1 or CYP2U1 or CYP3A4 or CYP3A7 or CYP2C19 or CYP2S1 or CYP4F11 or CYP4Z1 or CYP4F12 or CYP4X1 or CYP4F8 or CYP2B6 or CYP2F1 or CYP2A13 or CYP2A7 or CYP2A6 or CYP3A7-CYP3A51P. PMID 9694844.
- 6,7-dihydro-12-epi-LTB4 + NADP+ ⇌ 6,7-dihydro-5-oxo-12-epi-LTB4 + H+ + NADPH in the peroxisome. MAR01199, no gene assigned.
- 5-oxo-12(S)-hydroxy-eicosa-(8E,10E,14Z)-trienoyl-CoA + AMP + PPi ⇌ 6,7-dihydro-5-oxo-12-epi-LTB4 + ATP + CoA in the peroxisome. MAR01203 (EC 6.2.1.3), encoded by ACSL4 or ACSBG1 or ACSL3 or ACSBG2 or SLC27A2 or ACSL1 or ACSL6 or ACSL5 or MEIKIN. PMID 9784915. MetaNetX MNXR103884.
- 5-oxo-12(S)-hydroxy-eicosa-(8E,10E,14Z)-trienoyl-CoA + O2 → 5-oxo-12(S)-hydroxy-eicosa-(2E,8E,10E,14Z)-tetraenoyl-CoA + H2O2 in the mitochondria. MAR01204 (EC 1.3.3.6), encoded by ACOX3 or ACOX1. PMID 7649996. MetaNetX MNXR103880.
- 5-oxo-12(S)-hydroxy-eicosa-(2E,8E,10E,14Z)-tetraenoyl-CoA + H2O → 3(S),12(S)-dihydroxy-5-oxo-eicosa-(8E,10E,14Z)-trienoyl-CoA in the mitochondria. MAR01206 (EC 4.2.1.17), encoded by HADHA and EHHADH and ECHS1. PMID 7649996. MetaNetX MNXR103883.
- 3(S),12(S)-dihydroxy-5-oxo-eicosa-(8E,10E,14Z)-trienoyl-CoA + NAD+ → 3,5-dioxo-12(S)-hydroxy-eicosa-(8E,10E,14Z)-trienoyl-CoA + H+ + NADH in the mitochondria. MAR01208 (EC 1.1.1.35, 1.1.1.211), encoded by HSD17B10 and HADHA and HADH. PMID 7649996. MetaNetX MNXR103879.
- 3,5-dioxo-12(S)-hydroxy-eicosa-(8E,10E,14Z)-trienoyl-CoA + CoA → 3-oxo-10(S)-hydroxy-octadeca-(6E,8E,12Z)-trienoyl-CoA + acetyl-CoA in the mitochondria. MAR01210 (EC 2.3.1.16, 1.1.1.211), encoded by HADHA and HADHB and ACAA2. PMID 7649996. MetaNetX MNXR103881.
- 3-oxo-10(S)-hydroxy-octadeca-(6E,8E,12Z)-trienoyl-CoA + H2O → 3-oxo-10(S)-hydroxy-octadeca-(6E,8E,12Z)-trienoate + CoA + H+ in the mitochondria. MAR01212 (EC 3.1.2.2), encoded by ACOT7 or ACOT2 or BAAT or ACOT4 or ACOT1 or ACOT6. PMID 11673457. MetaNetX MNXR103882.
- 5-oxo-12(S)-hydroxy-eicosa-(8E,10E,14Z)-trienoyl-CoA + O2 → 5-oxo-12(S)-hydroxy-eicosa-(2E,8E,10E,14Z)-tetraenoyl-CoA + H2O2 in the peroxisome. MAR01205 (EC 1.3.3.6), encoded by ACOX3 or ACOX1. PMID 7649996. MetaNetX MNXR103880.
- 5-oxo-12(S)-hydroxy-eicosa-(2E,8E,10E,14Z)-tetraenoyl-CoA + H2O → 3(S),12(S)-dihydroxy-5-oxo-eicosa-(8E,10E,14Z)-trienoyl-CoA in the peroxisome. MAR01207 (EC 4.2.1.17), encoded by HADHA and EHHADH and ECI1 and ECI2. PMID 7649996. MetaNetX MNXR103883.
- 3(S),12(S)-dihydroxy-5-oxo-eicosa-(8E,10E,14Z)-trienoyl-CoA + NAD+ → 3,5-dioxo-12(S)-hydroxy-eicosa-(8E,10E,14Z)-trienoyl-CoA + H+ + NADH in the peroxisome. MAR01209 (EC 1.1.1.35, 1.1.1.211), encoded by ACAA1 and EHHADH and HSD17B4. PMID 7649996. MetaNetX MNXR103879.
- 3,5-dioxo-12(S)-hydroxy-eicosa-(8E,10E,14Z)-trienoyl-CoA + CoA → 3-oxo-10(S)-hydroxy-octadeca-(6E,8E,12Z)-trienoyl-CoA + acetyl-CoA in the peroxisome. MAR01211 (EC 2.3.1.16), encoded by ACAA1 and MYO5B. PMID 7649996. MetaNetX MNXR103881.
- 3-oxo-10(S)-hydroxy-octadeca-(6E,8E,12Z)-trienoyl-CoA + H2O → 3-oxo-10(S)-hydroxy-octadeca-(6E,8E,12Z)-trienoate + CoA + H+ in the peroxisome. MAR01213 (EC 3.1.2.2), encoded by ACOT7 or ACOT2 or BAAT or ACOT4 or ACOT1 or ACOT6. PMID 11673457. MetaNetX MNXR103882.
- 20-COOH-10,11-dihydro-LTB4 + NADP+ → 20-COOH-LTB4 + H+ + NADPH in the mitochondria. MAR01245 (EC 1.1.1.184), encoded by DHRS4 or CBR1 or CBR3. PMID 9862787, 8847485. MetaNetX MNXR103987.
- 20-COOH-LTB4 + 2 H+ + NADH → 20-oxo-LTB4 + H2O + NAD+ in the mitochondria. MAR01133 (EC 1.2.1.3), encoded by ALDH3A2 or ALDH2 or ALDH1B1 or ALDH9A1 or ALDH7A1. PMID 9799565, 9862787, 11368003. MetaNetX MNXR103766. Closed in the default model.
- 20-COOH-LTB4 + CoA + FAD + H2O + NAD+ → 18-COOH-LTB4 + acetyl-CoA + FADH2 + H+ + NADH in the mitochondria. MAR01247, no gene assigned.
- 20-COOH-LTB4 + ATP + CoA ⇌ 20-CoA-20-oxo-LTB4 + AMP + PPi in the mitochondria. MAR01249 (EC 6.2.1.3), encoded by ACSL4 or ACSBG1 or ACSL3 or ACSBG2 or SLC27A2 or ACSL1 or ACSL6 or ACSL5 or MEIKIN. PMID 9784915. MetaNetX MNXR103965.
- 20-CoA-20-oxo-LTB4 + O2 → (18E)-20-oxo-20-CoA-LTB4 + H2O2 in the mitochondria. MAR01253 (EC 1.3.3.6), encoded by ACOX3 or ACOX1. PMID 12054595. MetaNetX MNXR103964.
- (18E)-20-oxo-20-CoA-LTB4 + H2O → 20-CoA-20-oxo-18r-hydroxy-LTB4 in the mitochondria. MAR01255 (EC 4.2.1.17), encoded by HADHA and EHHADH and ECHS1. PMID 12054595. MetaNetX MNXR103966.
- 20-CoA-20-oxo-18r-hydroxy-LTB4 + NAD+ → 18,20-dioxo-20-CoA-LTB4 + H+ + NADH in the mitochondria. MAR01257 (EC 1.1.1.35, 1.1.1.211), encoded by HSD17B10 and HADHA and HADH. PMID 12054595. MetaNetX MNXR103967.
- 18,20-dioxo-20-CoA-LTB4 + CoA → 18-CoA-18-oxo-dinor-LTB4 + acetyl-CoA in the mitochondria. MAR01259 (EC 2.3.1.16, 1.1.1.211), encoded by HADHA and HADHB and ACAA2. PMID 12054595. MetaNetX MNXR103962.
- 18-CoA-18-oxo-dinor-LTB4 + H2O → CoA + H+ + omega-carboxy-trinor-LTB4 in the mitochondria. MAR01261 (EC 3.1.2.2), encoded by ACOT7 or ACOT2 or BAAT or ACOT4 or ACOT1 or ACOT6. PMID 11673457. MetaNetX MNXR103963.
- 20-COOH-10,11-dihydro-LTB4 + NADP+ → 20-COOH-LTB4 + H+ + NADPH in the peroxisome. MAR01246 (EC 1.1.1.184), encoded by DHRS4 or CBR1 or CBR3. PMID 9862787, 8847485. MetaNetX MNXR103987. Closed in the default model.
- 20-COOH-LTB4 + ATP + CoA ⇌ 20-CoA-20-oxo-LTB4 + AMP + PPi in the peroxisome. MAR01251 (EC 6.2.1.3), encoded by ACSL4 or ACSBG1 or ACSL3 or ACSBG2 or SLC27A2 or ACSL1 or ACSL6 or ACSL5 or MEIKIN. PMID 9784915. MetaNetX MNXR103965.
- 20-CoA-20-oxo-LTB4 + O2 → (18E)-20-oxo-20-CoA-LTB4 + H2O2 in the peroxisome. MAR01254 (EC 1.3.3.6), encoded by ACOX3 or ACOX1. PMID 12054595. MetaNetX MNXR103964.
- (18E)-20-oxo-20-CoA-LTB4 + H2O → 20-CoA-20-oxo-18r-hydroxy-LTB4 in the peroxisome. MAR01256 (EC 4.2.1.17), encoded by HADHA and EHHADH and ECI1 and ECI2. PMID 12054595. MetaNetX MNXR103966.
- 20-CoA-20-oxo-18r-hydroxy-LTB4 + NAD+ → 18,20-dioxo-20-CoA-LTB4 + H+ + NADH in the peroxisome. MAR01258 (EC 1.1.1.35, 1.1.1.211), encoded by ACAA1 and EHHADH and HSD17B4. PMID 12054595. MetaNetX MNXR103967.
- 18,20-dioxo-20-CoA-LTB4 + CoA → 18-CoA-18-oxo-dinor-LTB4 + acetyl-CoA in the peroxisome. MAR01260 (EC 2.3.1.16), encoded by ACAA1 and MYO5B. PMID 12054595. MetaNetX MNXR103962.
- 18-CoA-18-oxo-dinor-LTB4 + H2O → CoA + H+ + omega-carboxy-trinor-LTB4 in the peroxisome. MAR01262 (EC 3.1.2.2), encoded by ACOT7 or ACOT2 or BAAT or ACOT4 or ACOT1 or ACOT6. PMID 11673457. MetaNetX MNXR103963.
- 20-COOH-LTB4 + ATP + CoA → 20-CoA-20-oxo-LTB4 + AMP + PPi in the endoplasmic reticulum. MAR01250 (EC 6.2.1.3), encoded by ACSL4 or ACSBG1 or ACSL3 or ACSBG2 or SLC27A2 or ACSL1 or ACSL6 or ACSL5 or MEIKIN. PMID 9784915. MetaNetX MNXR103965. Closed in the default model.
- 10,11-dihydro-LTB4-CoA + AMP + PPi → 10,11-dihydro-LTB4 + ATP + CoA in the cytosol. MAR01263 (EC 6.2.1.3), encoded by ACSL4 or ACSBG1 or ACSL3 or ACSBG2 or SLC27A2 or ACSL1 or ACSL6 or ACSL5 or MEIKIN. PMID 9784915. MetaNetX MNXR103910. Closed in the default model.
- 10,11-dihydro-LTB4-CoA + AMP + PPi → 10,11-dihydro-LTB4 + ATP + CoA in the mitochondria. MAR01264 (EC 6.2.1.3), encoded by ACSL4 or ACSBG1 or ACSL3 or ACSBG2 or SLC27A2 or ACSL1 or ACSL6 or ACSL5 or MEIKIN. PMID 9784915. MetaNetX MNXR103911. Closed in the default model.
- 10,11-dihydro-LTB4-CoA + AMP + PPi → 10,11-dihydro-LTB4 + ATP + CoA in the endoplasmic reticulum. MAR01265 (EC 6.2.1.3), encoded by ACSL4 or ACSBG1 or ACSL3 or ACSBG2 or SLC27A2 or ACSL1 or ACSL6 or ACSL5 or MEIKIN. PMID 9784915. MetaNetX MNXR103911. Closed in the default model.
- 10,11-dihydro-LTB4 + H+ + NADPH + O2 → 20-OH-10,11-dihydro-LTB4 + H2O + NADP+ in the endoplasmic reticulum. MAR01235 (EC 1.14.13.30), encoded by CYP4F11 or CYP4F22 or CYP4F2 or CYP4F8 or CYP4F3. PMID 9862787, 8244977. MetaNetX MNXR103902. Closed in the default model.
- 20-OH-10,11-dihydro-LTB4 + H+ + NADPH + O2 → 10,11-dihydro-20-dihydroxy-LTB4 + H2O + NADP+ in the endoplasmic reticulum. MAR01237 (EC 1.14.13.30), encoded by CYP4F11 or CYP4F22 or CYP4F2 or CYP4F8 or CYP4F3. PMID 9862787, 8244977. MetaNetX MNXR103904. Closed in the default model.
- 10,11-dihydro-20-dihydroxy-LTB4 + H+ + NADPH + O2 → 10,11-dihydro-20-trihydroxy-LTB4 + H2O + NADP+ in the endoplasmic reticulum. MAR01239 (EC 1.14.13.30), encoded by CYP4F11 or CYP4F22 or CYP4F2 or CYP4F8 or CYP4F3. PMID 9862787, 8244977. MetaNetX MNXR103903. Closed in the default model.
- 10,11-dihydro-LTB4-CoA + AMP + PPi → 10,11-dihydro-LTB4 + ATP + CoA in the peroxisome. MAR01266 (EC 6.2.1.3), encoded by ACSL4 or ACSBG1 or ACSL3 or ACSBG2 or SLC27A2 or ACSL1 or ACSL6 or ACSL5 or MEIKIN. PMID 9784915. MetaNetX MNXR103911. Closed in the default model.
- 10,11-dihydro-LTB4-CoA + O2 → 5(S),12(R)-dihydroxy-eicosa-2,8-trans-6,14-cis-tetraenoyl-CoA + H2O2 in the mitochondria. MAR01270 (EC 1.3.3.6), encoded by ACOX3 or ACOX1. PMID 11368003, 9862787. MetaNetX MNXR103909.
- 5(S),12(R)-dihydroxy-eicosa-2,8-trans-6,14-cis-tetraenoyl-CoA + H2O → 3(S),5(S),12(R)-trihydroxy-eicosa-8-trans-6,14-cis-trienoyl-CoA in the mitochondria. MAR01272 (EC 4.2.1.17), encoded by HADHA and EHHADH and ECHS1. PMID 11368003, 9862787. MetaNetX MNXR103912.
- 3(S),5(S),12(R)-trihydroxy-eicosa-8-trans-6,14-cis-trienoyl-CoA + NAD+ → 3-oxo-5(S),12(R)-dihydroxy-eicosa-8-trans-6,14-cis-trienoyl-CoA + H+ + NADH in the mitochondria. MAR01274 (EC 1.1.1.35, 1.1.1.211), encoded by HSD17B10 and HADHA and HADH. PMID 11368003, 9862787. MetaNetX MNXR103913.
- 3-oxo-5(S),12(R)-dihydroxy-eicosa-8-trans-6,14-cis-trienoyl-CoA + CoA → 3(S),10(R)-OH-octadeca-6-trans-4,12-cis-trienoyl-CoA + acetyl-CoA in the mitochondria. MAR01276 (EC 2.3.1.16, 1.1.1.211), encoded by HADHA and HADHB and ACAA2. PMID 9862787, 11368003. MetaNetX MNXR103907.
- 3(S),10(R)-OH-octadeca-6-trans-4,12-cis-trienoyl-CoA + H2O → 3(S),10(R)-OH-octadeca-6-trans-4,12-cis-trienoate + CoA + H+ in the mitochondria. MAR01278 (EC 3.1.2.2), encoded by ACOT7 or ACOT2 or BAAT or ACOT4 or ACOT1 or ACOT6. PMID 11673457. MetaNetX MNXR103908.
- 10,11-dihydro-LTB4-CoA + O2 → 5(S),12(R)-dihydroxy-eicosa-2,8-trans-6,14-cis-tetraenoyl-CoA + H2O2 in the peroxisome. MAR01271 (EC 1.3.3.6), encoded by ACOX3 or ACOX1. PMID 11368003, 9862787. MetaNetX MNXR103909.
- 5(S),12(R)-dihydroxy-eicosa-2,8-trans-6,14-cis-tetraenoyl-CoA + H2O → 3(S),5(S),12(R)-trihydroxy-eicosa-8-trans-6,14-cis-trienoyl-CoA in the peroxisome. MAR01273 (EC 4.2.1.17), encoded by HADHA and EHHADH and ECI1 and ECI2. PMID 11368003, 9862787. MetaNetX MNXR103912.
- 3(S),5(S),12(R)-trihydroxy-eicosa-8-trans-6,14-cis-trienoyl-CoA + NAD+ → 3-oxo-5(S),12(R)-dihydroxy-eicosa-8-trans-6,14-cis-trienoyl-CoA + H+ + NADH in the peroxisome. MAR01275 (EC 1.1.1.35, 1.1.1.211), encoded by ACAA1 and EHHADH and HSD17B4. PMID 11368003, 9862787. MetaNetX MNXR103913.
- 3-oxo-5(S),12(R)-dihydroxy-eicosa-8-trans-6,14-cis-trienoyl-CoA + CoA → 3(S),10(R)-OH-octadeca-6-trans-4,12-cis-trienoyl-CoA + acetyl-CoA in the peroxisome. MAR01277 (EC 2.3.1.16), encoded by ACAA1 and MYO5B. PMID 9862787, 11368003. MetaNetX MNXR103907.
- 3(S),10(R)-OH-octadeca-6-trans-4,12-cis-trienoyl-CoA + H2O → 3(S),10(R)-OH-octadeca-6-trans-4,12-cis-trienoate + CoA + H+ in the peroxisome. MAR01279 (EC 3.1.2.2), encoded by ACOT7 or ACOT2 or BAAT or ACOT4 or ACOT1 or ACOT6. PMID 11673457. MetaNetX MNXR103908.
- 10,11-dihydro-12-epi-LTB4 + NADP+ → 10,11-dihydro-12-oxo-LTB4 + H+ + NADPH in the cytosol. MAR01280 (EC 1.1.1.184), encoded by DHRS4 or CBR1 or CBR3. Closed in the default model.
- 10,11-dihydro-12-epi-LTB4 + NADP+ → 10,11-dihydro-12-oxo-LTB4 + H+ + NADPH in the mitochondria. MAR01281 (EC 1.1.1.184), encoded by DHRS4 or CBR1 or CBR3. Closed in the default model.
- 10,11-dihydro-12-epi-LTB4 → 10,11-dihydro-LTB4 in the cytosol. MAR01285, no gene assigned. PMID 9862787, 8244977. MetaNetX MNXR103899. Closed in the default model.
- H+ + leukotriene E4 + NADPH + O2 → 20-hydroxy-LTE4 + H2O + NADP+ in the peroxisome. MAR01287 (EC 1.14.13.34), no gene assigned. PMID 12054595. KEGG R04256; MetaNetX MNXR103956, MNXR108763.
- 20-hydroxy-LTE4 + NAD+ → 20-oxo-LTE4 + H+ + NADH in the peroxisome. MAR01288 (EC 1.1.1.1), encoded by ADHFE1 or ADH6 or ADH1A or ADH7 or ADH1B or ADH5 or ADH4 or ADH1C. PMID 12054595. MetaNetX MNXR103957.
- 20-oxo-LTE4 + H2O + NAD+ → 20-COOH-LTE4 + 2 H+ + NADH in the peroxisome. MAR01289 (EC 1.2.1.3), encoded by ALDH3A2 or ALDH2 or ALDH1B1 or ALDH9A1 or ALDH7A1. PMID 12054595. MetaNetX MNXR103958.
- 20-COOH-LTE4-CoA + AMP + PPi ⇌ 20-COOH-LTE4 + ATP + CoA in the peroxisome. MAR01290 (EC 6.2.1.3), encoded by ACSL4 or ACSBG1 or ACSL3 or ACSBG2 or SLC27A2 or ACSL1 or ACSL6 or ACSL5 or MEIKIN. PMID 9784915. MetaNetX MNXR103979.
- 20-COOH-LTE4-CoA + O2 → (18E)-20-oxo-20-CoA-LTE4 + H2O2 in the peroxisome. MAR01291 (EC 1.3.3.6), encoded by ACOX3 or ACOX1. PMID 12054595. MetaNetX MNXR103978.
- (18E)-20-oxo-20-CoA-LTE4 + H2O → 18(R)-hydroxy-20-oxo-20-CoA-LTE4 in the peroxisome. MAR01292 (EC 4.2.1.17), encoded by HADHA and EHHADH and ECI1 and ECI2. PMID 12054595. MetaNetX MNXR103980.
- 18(R)-hydroxy-20-oxo-20-CoA-LTE4 + NAD+ → 20-COOH-18-oxo-LTE4-CoA + H+ + NADH in the peroxisome. MAR01293 (EC 1.1.1.35, 1.1.1.211), encoded by ACAA1 and EHHADH and HSD17B4. PMID 12054595, 12054595. MetaNetX MNXR103974.
- 20-COOH-18-oxo-LTE4-CoA + CoA → acetyl-CoA + omega-COOH-dinor-LTE4-CoA in the peroxisome. MAR01294 (EC 2.3.1.16), encoded by ACAA1 and MYO5B. PMID 12054595. MetaNetX MNXR103977.
- 18-COOH-LTE4 + CoA + H+ ⇌ H2O + omega-COOH-dinor-LTE4-CoA in the peroxisome. MAR01295 (EC 3.1.2.2), encoded by ACOT7 or ACOT2 or BAAT or ACOT4 or ACOT1 or ACOT6. PMID 11673457. MetaNetX MNXR103976.
- O2 + omega-COOH-dinor-LTE4-CoA → 18-COOH-(16E)-dinor-LTE5-CoA + H2O2 in the peroxisome. MAR01296 (EC 1.3.3.6), encoded by ACAA1 or ACOX3 or ACOX1 or ACOX2. PMID 12054595. MetaNetX MNXR103981.
- 18-COOH-(15E)-dinor-LTE4-CoA + NADP+ ⇌ 18-COOH-(16E)-dinor-LTE5-CoA + H+ + NADPH in the peroxisome. MAR01297 (EC 1.3.1.34), encoded by DECR1 or DECR2. PMID 12054595. MetaNetX MNXR103982.
- 16e-18-oxo-18-CoA-dinor-LTE4 ⇌ 18-COOH-(15E)-dinor-LTE4-CoA in the peroxisome. MAR01298 (EC 5.3.3.8), encoded by HADHA and EHHADH and ECI1 and ECI2. PMID 12054595.
- 16e-18-oxo-18-CoA-dinor-LTE4 + H2O → 16(S)-hydroxy-18-oxo-18-CoA-LTE4 in the peroxisome. MAR01299 (EC 4.2.1.17), encoded by HADHA and EHHADH and ECI1 and ECI2. PMID 12054595. MetaNetX MNXR103983.
- 16(S)-hydroxy-18-oxo-18-CoA-LTE4 + NAD+ → 16,18-oxo-18-CoA-dinor-LTE4 + H+ + NADH in the peroxisome. MAR01300 (EC 1.1.1.35, 1.1.1.211), encoded by ACAA1 and EHHADH and HSD17B4. PMID 12054595, 12054595. MetaNetX MNXR103975.
- 16e-18-oxo-18-CoA-dinor-LTE4 + CoA + H2O → acetyl-CoA + 5 H+ + omega-COOH-tetranor-LTE3-CoA in the peroxisome. MAR01301 (EC 2.3.1.16), encoded by ACAA1 and MYO5B.
- 3 H+ + O2 + omega-COOH-tetranor-LTE3-CoA → (13E)-tetranor-16-oxo-16-CoA-LTE4 + H2O2 in the peroxisome. MAR01303 (EC 1.3.3.6), encoded by ACOX3 or ACOX1.
- (13E)-tetranor-16-oxo-16-CoA-LTE4 + H2O → (13E)-tetranor-16-carboxy-LTE4 + CoA + H+ in the peroxisome. MAR01304 (EC 3.1.2.2), encoded by ACOT7 or ACOT2 or BAAT or ACOT4 or ACOT1 or ACOT6. PMID 11673457. MetaNetX MNXR103984.